One subsystem of AGORA2 Escherichia coli 96 0427, a genome-scale metabolic model of Escherichia coli 96 0427, version 2.01: 33 reactions and 57 genes.

reaction | equation | compartment | EC | gene rule | PMID
Alditol:NADP+ 1-oxidoreductase | Glycitol + NADP+ ⇌ Aldose + H+ + NADPH | cytosol | - | WP_001186359.1 | -
Alditol:NAD+ 1-oxidoreductase | Glycitol + NAD+ ⇌ Aldose + H+ + NADH | cytosol | - | WP_001186359.1 | -
alpha-D-Glucose:NADP+ 1-oxidoreductase | NADP+ + D-glucitol ⇌ D-glucose + H+ + NADPH | cytosol | - | WP_001186359.1 | -
xylose isomerase | D-glucose ⇌ D-Fructose | cytosol | 5.3.1.5 | (WP_001149589.1 or BB96_RS04235) or (BB96_RS01855 or WP_000789986.1) | -
D-Fructose 2-phosphate phosphatase | beta-D-Fructose 2-phosphate + H2O ⇌ D-Fructose + H+ + phosphate | cytosol | - | WP_001302045.1 | -
Hexokinase (D-Fructose:ATP) | ATP + D-Fructose → ADP + D-Fructose 6-phosphate + H+ | cytosol | 2.7.1.1, 2.7.1.4 | - | -
ADP:D-fructose-6-phosphate 1-phosphotransferase | ADP + D-Fructose 6-phosphate ⇌ AMP + D-Fructose 1,6-bisphosphate + H+ | cytosol | - | BB96_RS03170 or WP_000621641.1 or WP_001300603.1 | -
mannitol-1-phosphate 5-dehydrogenase | D-Mannitol 1-phosphate + NAD+ ⇌ D-Fructose 6-phosphate + H+ + NADH | cytosol | 1.1.1.17 | (WP_071525045.1 or BB96_RS04110 or WP_000645404.1) or (WP_071525045.1 or BB96_RS04110 or WP_000645404.1) | -
Mannose-6-Phosphate Isomerase | D-Mannose 6-phosphate ⇌ D-Fructose 6-phosphate | cytosol | 5.3.1.8 | BB96_RS14190 or BB96_RS11895 or WP_001170658.1 or BB96_RS11820 | -
sorbitol-6-phosphate dehydrogenase | NAD+ + D-Sorbitol 6-phosphate ⇌ D-Fructose 6-phosphate + H+ + NADH | cytosol | 1.1.1.140 | (BB96_RS01880 or WP_001195421.1 or BB96_RS08545) or (BB96_RS08545 or WP_001195421.1 or BB96_RS01880) | -
Ketohexokinase | ATP + D-Fructose → ADP + D-Fructose 1-phosphate + H+ | cytosol | 2.7.1.3 | BB96_RS02115 | -
D-Fructose 1-Phosphate D-Glyceraldehyde-3-Phosphate-Lyase | D-Fructose 1-phosphate ⇌ Dihydroxyacetone phosphate + D-Glyceraldehyde | cytosol | 4.1.2.13 | (BB96_RS07415 or BB96_RS30740) or WP_000440775.1 | -
L-fuculose 1-phosphate aldolase | L-Fuculose 1-phosphate ⇌ Dihydroxyacetone phosphate + (S)-lactaldehyde | cytosol | 4.1.2.17 | BB96_RS08075 or BB96_RS06445 | -
Rhamnulose-1-phosphate aldolase | L-Rhamnulose 1-phosphate ⇌ Dihydroxyacetone phosphate + (S)-lactaldehyde | cytosol | 4.1.2.19 | BB96_RS02475 or WP_001179721.1 | -
Triokinase | ATP + D-Glyceraldehyde → ADP + Glyceraldehyde 3-phosphate + H+ | cytosol | 2.7.1.28 | WP_001301934.1 or WP_000706350.1 or BB96_RS21580 | -
alpha-D-mannosyl-3-phosphoglycerate phosphohydrolase | 2-(alpha-D-Mannosyl)-3-phosphoglycerate + H2O ⇌ H+ + 2(alpha-D-Mannosyl)-D-glycerate + phosphate | cytosol | - | WP_001303848.1 | -
ATP:erythritol 4-phosphotransferase | ATP + Erythritol ⇌ ADP + D-Erythritol 4-phosphate | cytosol | - | WP_000136788.1 or BB96_RS02360 | -
Fructose-2, 6-Bisphosphate 2-Phosphatase | beta-D-fructofuranose 2,6-bisphosphate(4-) + H2O → D-Fructose 6-phosphate + phosphate | cytosol | 3.1.3.46 | BB96_RS21760 | -
L-fucose isomerase | L-fucose ⇌ L-fuculose | cytosol | 5.3.1.25 | WP_001033899.1 or BB96_RS08065 | -
L-fuculokinase | ATP + L-fuculose → ADP + L-Fuculose 1-phosphate + H+ | cytosol | 2.7.1.51 | BB96_RS08060 or WP_000808389.1 | -
Fucokinase | ATP + L-fucose → ADP + L-Fucose 1-phosphate + H+ | cytosol | 2.7.1.52 | BB96_RS11095 or WP_000091263.1 | -
Hexokinase (D-Mannose:ATP) | ATP + D-Mannose → ADP + H+ + D-Mannose 6-phosphate | cytosol | 2.7.1.1, 2.7.1.7 | - | -
Phosphomannomutase | D-Mannose 1-phosphate ⇌ D-Mannose 6-phosphate | cytosol | 5.4.2.8 | BB96_RS11900 | -
Mannose-1-Phosphate Guanylyltransferase (GDP) | GDP + H+ + D-Mannose 1-phosphate → GDP-alpha-D-mannose(2-) + phosphate | cytosol | 2.7.7.22 | (BB96_RS11895 or BB96_RS11820) or (BB96_RS11820 or BB96_RS11895) | -
GDP-D-Mannose Dehydratase | GDP-alpha-D-mannose(2-) → GDP-4-dehydro-6-deoxy-alpha-D-mannose(2-) + H2O | cytosol | 4.2.1.47 | WP_000169624.1 or BB96_RS11880 or BB96_RS11800 or WP_000048190.1 | -
GDP-L-Fucose Synthase | GDP-4-dehydro-6-deoxy-alpha-D-mannose(2-) + H+ + NADPH → GDP-L-fucose(2-) + NADP+ | cytosol | 1.1.1.271 | BB96_RS11885 or BB96_RS11805 | -
Alpha-galactosidase (EC 3.2.1.22) | H2O + mannotriose (beta-1,4) ⇌ D-Galactose + Melibiose | cytosol | 3.2.1.22 | BB96_RS01365 | -
mannitol 1 phosphatase | H2O + D-Mannitol 1-phosphate → D-Mannitol + phosphate | cytosol | - | BB96_RS18865 | -
L-rhamnose isomerase | L-Rhamnose ⇌ L-Rhamnulose | cytosol | 5.3.1.14 | (BB96_RS02470 or WP_001301857.1) or (BB96_RS02470 or WP_001301857.1) | -
rhamnulokinase | ATP + L-Rhamnulose → ADP + H+ + L-Rhamnulose 1-phosphate | cytosol | 2.7.1.5 | WP_000144081.1 or BB96_RS02465 | -
salicylaldehyde:NAD+ oxidoreductase | H2O + NAD+ + Salicylaldehyde ⇌ 2 H+ + NADH + Salicylic acid, o-Hydroxybenzoic acid | cytosol | - | BB96_RS05105 or WP_000799956.1 | -
L-sorbose 1-phosphate reductase | NADPH + L-Sorbose 1-phosphate ⇌ NADP+ + D-Sorbitol 6-phosphate | cytosol | 1.1.1.- | BB96_RS01905 or WP_000858545.1 | -
Xylitol:NADP+ oxidoreductase | NADP+ + xylitol ⇌ H+ + NADPH + aldehydo-D-xylose | cytosol | 1.1.1.179 | WP_001186359.1 | -

Subsystem: Fructose and mannose metabolism